One subsystem of EMBL GEMs Bifidobacterium animalis subsp lactis DSM 10140, a genome-scale metabolic model of Bifidobacterium animalis subsp lactis DSM 10140: 57 reactions and 39 genes.
The model file names no subsystems; reactions are grouped by the subsystem or pathway that their identifiers have in BiGG, VMH, KEGG or MetaCyc, so a group may be only a fragment of its pathway.

1. 2 Phosphoglycolate transport inout via proton symport
   H+ [extracellular space] + 2-Phosphoglycolate [extracellular space] <-> 2-Phosphoglycolate [cytosol] + H+ [cytosol]

2. L arabinitol transport via passive diffusion
   L Arabinitol [extracellular space] <-> L Arabinitol [cytosol]

3. 4 aminobenzoate extracellular to cytosol
   4-Aminobenzoate [extracellular space] <-> 4-Aminobenzoate [cytosol]

4. Adenosine transport in via proton symport
   Adenosine [extracellular space] + H+ [extracellular space] -> Adenosine [cytosol] + H+ [cytosol]

5. Agmatine/putrescine antiporter (periplasm)
   Putrescine [cytosol] + Agmatine [periplasm] <-> Agmatine [cytosol] + Putrescine [periplasm]
   Genes: WP_004218458.1 or WP_004219149.1

6. L-arabinose transport via ABC system, EC 3.6.3.17
   ATP [cytosol] + H2O [cytosol] + L-Arabinose [extracellular space] -> ADP [cytosol] + L-Arabinose [cytosol] + H+ [cytosol] + Phosphate [cytosol]
   Genes: WP_004268778.1 and WP_004269248.1 and WP_044059192.1

7. Calcium efflux  via ABC system, EC 3.6.3, 3.6.3.8
   ATP [cytosol] + Calcium [cytosol] + H2O [cytosol] -> ADP [cytosol] + H+ [cytosol] + Phosphate [cytosol] + Calcium [extracellular space]
   Genes: WP_004218979.1

8. COAt
   Coenzyme A [extracellular space] <-> Coenzyme A [cytosol]

9. Cobalt (Co+2) transport via diffusion (extracellular to cytoplasm)
   Co2+ [cytosol] <-> Co2+ [extracellular space]

10. Cys Gly transport in via symport
   Cys-Gly [extracellular space] + H+ [extracellular space] -> Cys-Gly [cytosol] + H+ [cytosol]

11. Cytidine transport in via proton symport
   Cytidine [extracellular space] + H+ [extracellular space] -> Cytidine [cytosol] + H+ [cytosol]

12. Diacetyl transport out via proton antiport
   H+ [extracellular space] + Diacetyl [cytosol] -> H+ [cytosol] + Diacetyl [extracellular space]

13. D-alanine transport via proton symport
   D-Alanine [extracellular space] + H+ [extracellular space] <-> D-Alanine [cytosol] + H+ [cytosol]
   Genes: WP_004268961.1

14. Dextrin transport in via proton symport
   H+ [extracellular space] + Dextrin [extracellular space] -> H+ [cytosol] + Dextrin [cytosol]

15. D-serine transport via proton symport
   H+ [extracellular space] + D-Serine [extracellular space] <-> H+ [cytosol] + D-Serine [cytosol]
   Genes: WP_004268961.1

16. Iron (II) transport via ABC system
   ATP [cytosol] + H2O [cytosol] + Fe2+ [extracellular space] -> ADP [cytosol] + Fe2+ [cytosol] + H+ [cytosol] + Phosphate [cytosol]
   Genes: WP_004268427.1 or WP_012619834.1 or (WP_004218200.1 and WP_004218456.1)

17. Iron (III) transport via ABC system, EC 3.6.3.30
   ATP [cytosol] + H2O [cytosol] + Fe3+ [extracellular space] -> ADP [cytosol] + Fe3+ [cytosol] + H+ [cytosol] + Phosphate [cytosol]
   Genes: WP_004218200.1 and WP_004218456.1

18. Folate transport via proton simport
   H+ [extracellular space] + Folate [extracellular space] <-> H+ [cytosol] + Folate [cytosol]

19. D-glucuronate transport via proton symport, reversible
   D-Glucuronate [extracellular space] + H+ [extracellular space] <-> D-Glucuronate [cytosol] + H+ [cytosol]

20. L-glutamine transport via ABC system, EC 3.6.3.21
   ATP [cytosol] + H2O [cytosol] + L-Glutamine [extracellular space] -> ADP [cytosol] + L-Glutamine [cytosol] + H+ [cytosol] + Phosphate [cytosol]
   Genes: (WP_004218142.1 and WP_004218144.1 and WP_004218146.1 and WP_012754419.1) or (WP_004218546.1 and WP_004218547.1 and WP_004218548.1 and WP_004218550.1)

21. L-glutamate transport via ABC system, EC 3.6.3.21
   ATP [cytosol] + H2O [cytosol] + L-Glutamate [extracellular space] -> ADP [cytosol] + L-Glutamate [cytosol] + H+ [cytosol] + Phosphate [cytosol]
   Genes: WP_004218146.1 and WP_004218787.1

22. Glucan transport via ATP transporter
   ATP [cytosol] + H2O [cytosol] + Beta-1,3/1,4-glucan (Barley, n=6, Glc beta1->3,4 Glc) [extracellular space] -> ADP [cytosol] + H+ [cytosol] + Phosphate [cytosol] + Beta-1,3/1,4-glucan (Barley, n=6, Glc beta1->3,4 Glc) [cytosol]

23. Glucan transport via ATP transporter
   ATP [cytosol] + H2O [cytosol] + Beta-1,3/1,4-glucan (Barley, n=4, Glc beta1->3,4 Glc) [extracellular space] -> ADP [cytosol] + H+ [cytosol] + Phosphate [cytosol] + Beta-1,3/1,4-glucan (Barley, n=4, Glc beta1->3,4 Glc) [cytosol]

24. Hexadecanoate transport via proton symport
   H+ [periplasm] + Hexadecanoate (n-C16:0) [periplasm] -> H+ [cytosol] + Hexadecanoate (n-C16:0) [cytosol]
   Genes: WP_004218347.1

25. L histidine reversible transport via proton symport
   H+ [extracellular space] + L-Histidine [extracellular space] <-> H+ [cytosol] + L-Histidine [cytosol]
   Genes: WP_004218458.1

26. L isoleucine reversible transport via proton symport
   H+ [extracellular space] + L-Isoleucine [extracellular space] <-> H+ [cytosol] + L-Isoleucine [cytosol]
   Genes: WP_004217683.1

27. Inositol transport in via proton symport
   H+ [extracellular space] + Myo-Inositol [extracellular space] <-> H+ [cytosol] + Myo-Inositol [cytosol]

28. L leucine reversible transport via proton symport
   H+ [extracellular space] + L-Leucine [extracellular space] <-> H+ [cytosol] + L-Leucine [cytosol]
   Genes: WP_004217683.1

29. Laminoribiose transport via ABC-transporter
   ATP [cytosol] + H2O [cytosol] + Laminaribiose [extracellular space] -> ADP [cytosol] + H+ [cytosol] + Phosphate [cytosol] + Laminaribiose [cytosol]

30. L-methionine transport via ABC system
   ATP [cytosol] + H2O [cytosol] + L-Methionine [extracellular space] -> ADP [cytosol] + H+ [cytosol] + L-Methionine [cytosol] + Phosphate [cytosol]
   Genes: WP_004218541.1 and WP_004218542.1 and WP_004218543.1

31. Magnesium transport via ABC system, EC 3.6.3.2
   ATP [cytosol] + H2O [cytosol] + Magnesium [extracellular space] -> ADP [cytosol] + H+ [cytosol] + Magnesium [cytosol] + Phosphate [cytosol]
   Genes: WP_004269082.1

32. Manganese transport via ABC system, EC 3.6.3.35
   ATP [cytosol] + H2O [cytosol] + Mn2+ [extracellular space] -> ADP [cytosol] + H+ [cytosol] + Mn2+ [cytosol] + Phosphate [cytosol]
   Genes: WP_004218486.1

33. Manganese transport in via proton symport
   H+ [extracellular space] + Mn2+ [extracellular space] -> H+ [cytosol] + Mn2+ [cytosol]
   Genes: WP_044059188.1

34. Sodium proton antiporter (H:NA is 2)
   Sodium [cytosol] + 2 H+ [extracellular space] -> 2 H+ [cytosol] + Sodium [extracellular space]
   Genes: WP_004217643.1

35. Octadecanoate transport via proton symport
   H+ [periplasm] + Octadecanoate (n-C18:0) [periplasm] -> H+ [cytosol] + Octadecanoate (n-C18:0) [cytosol]

36. L phenylalanine reversible transport via proton symport
   H+ [extracellular space] + L-Phenylalanine [extracellular space] <-> H+ [cytosol] + L-Phenylalanine [cytosol]
   Genes: WP_004218458.1

37. Phosphate transport via ABC system, EC 3.6.3.27
   ATP [cytosol] + H2O [cytosol] + Phosphate [extracellular space] -> ADP [cytosol] + H+ [cytosol] + 2 Phosphate [cytosol]
   Genes: WP_004268508.1

38. Raffinose transport in via proton symport
   H+ [extracellular space] + Raffinose [extracellular space] -> H+ [cytosol] + Raffinose [cytosol]

39. Riboflavin transport in via proton symport
   H+ [extracellular space] + Riboflavin [extracellular space] -> H+ [cytosol] + Riboflavin [cytosol]

40. L serine reversible transport via proton symport
   H+ [extracellular space] + L-Serine [extracellular space] <-> H+ [cytosol] + L-Serine [cytosol]
   Genes: WP_004268961.1

41. SKMt2
   H+ [extracellular space] + Shikimate [extracellular space] <-> H+ [cytosol] + Shikimate [cytosol]
   Genes: WP_004218444.1

42. Spermidine transport via ABC system, EC 3.6.3.31
   ATP [cytosol] + H2O [cytosol] + Spermidine [extracellular space] -> ADP [cytosol] + H+ [cytosol] + Phosphate [cytosol] + Spermidine [cytosol]

43. Sulfate transport via ABC system, EC 3.6.3.25
   ATP [cytosol] + H2O [cytosol] + Sulfate [extracellular space] -> ADP [cytosol] + H+ [cytosol] + Phosphate [cytosol] + Sulfate [cytosol]

44. L tryptophan reversible transport via proton symport
   H+ [extracellular space] + L-Tryptophan [extracellular space] <-> H+ [cytosol] + L-Tryptophan [cytosol]
   Genes: WP_004218458.1

45. L tyrosine reversible transport via proton symport
   H+ [extracellular space] + L-Tyrosine [extracellular space] <-> H+ [cytosol] + L-Tyrosine [cytosol]
   Genes: WP_004218458.1

46. Uracil transport in via proton symport
   H+ [extracellular space] + Uracil [extracellular space] -> H+ [cytosol] + Uracil [cytosol]
   Genes: WP_004217675.1

47. L valine reversible transport via proton symport
   H+ [extracellular space] + L-Valine [extracellular space] <-> H+ [cytosol] + L-Valine [cytosol]
   Genes: WP_004217683.1

48. Xanthine transport in via proton symport
   H+ [extracellular space] + Xanthine [extracellular space] -> H+ [cytosol] + Xanthine [cytosol]
   Genes: WP_044059193.1

49. Xylotriose ABC transport
   ATP [cytosol] + H2O [cytosol] + Xylotriose [extracellular space] -> ADP [cytosol] + H+ [cytosol] + Phosphate [cytosol] + Xylotriose [cytosol]

50. Oligo-xylan ABC transport
   ATP [cytosol] + H2O [cytosol] + Xylan (4 backbone units, 1 glcur side chain) [extracellular space] -> ADP [cytosol] + H+ [cytosol] + Phosphate [cytosol] + Xylan (4 backbone units, 1 glcur side chain) [cytosol]

51. Xylobiose ABC transport
   ATP [cytosol] + H2O [cytosol] + Xylobiose [extracellular space] -> ADP [cytosol] + H+ [cytosol] + Phosphate [cytosol] + Xylobiose [cytosol]

52. Copper transport via ABC system, EC 3.6.3.4
   ATP [cytosol] + H2O [cytosol] + Cu2+ [extracellular space] -> ADP [cytosol] + Cu2+ [cytosol] + H+ [cytosol] + Phosphate [cytosol]
   Genes: WP_004218387.1

53. Copper export via ATPase, EC 3.6.3.4
   ATP [cytosol] + Cu2+ [cytosol] + H2O [cytosol] -> ADP [cytosol] + H+ [cytosol] + Phosphate [cytosol] + Cu2+ [extracellular space]
   Genes: WP_004218387.1 or WP_012619904.1

54. Nitrite transport in via proton symport, reversible
   H+ [extracellular space] + Nitrite [extracellular space] <-> H+ [cytosol] + Nitrite [cytosol]

55. Nitrite transport out via proton antiport
   Nitrite [cytosol] + H+ [extracellular space] -> H+ [cytosol] + Nitrite [extracellular space]

56. Zinc transport out via antiport
   Zinc [cytosol] + H+ [extracellular space] + Potassium [extracellular space] -> H+ [cytosol] + Potassium [cytosol] + Zinc [extracellular space]
   Genes: WP_004218628.1

57. Zinc transport via ABC system, EC 3.6.3.5
   ATP [cytosol] + H2O [cytosol] + Zinc [extracellular space] -> ADP [cytosol] + H+ [cytosol] + Phosphate [cytosol] + Zinc [cytosol]
   Genes: WP_004218486.1 or (WP_004217742.1 and WP_004217948.1 and WP_004268510.1)

Subsystem: Transport